Miscellaneous in Helicobacter pylori GAM42Ai
Subsystem of AGORA2 Helicobacter pylori GAM42Ai, a genome-scale metabolic model of Helicobacter pylori GAM42Ai, version 2.01. It holds 11 reactions and 24 genes.
Reactions are grouped by the subsystem they have in other AGORA2 strains.

- Amide + Water <=> R total + Ammonium in the cytoplasm. Amide hydrolase, encoded by HMPREF1424_RS05195.
- 2,3-bisphosphonato-D-glycerate(5-) + ATP + proton <=> ADP + Cyclic 2,3-bisphospho-D-glycerate + hydrogenphosphate in the cytoplasm. cyclic 2,3-diphosphoglycerate synthase, encoded by HMPREF1424_RS05825.
- L-arginine + Glyceraldehyde 3-phosphate <=> proton + L-N2-(2-Carboxyethyl)arginine + hydrogenphosphate in the cytoplasm. D-Glyceraldehyde 3-phosphate phosphatase, encoded by WP_001929572.1 or HMPREF1424_RS08645.
- Carbon dioxide + Water <=> proton + Bicarbonate in the cytoplasm. Carboxylic Acid Dissociation (EC 4.2.1.1), encoded by HMPREF1424_RS04390 or HMPREF1424_RS03835 or WP_001930007.1.
- tRNA-Containing-N7-Methylguanine + S-Adenosyl-L-homocysteine + proton <=> tRNA-Guanine + S-Adenosyl-L-methionine in the cytoplasm. S-Adenosyl-L-Methionine:tRNA Guanine N7-Methyltransferase; (EC 2.1.1.33), encoded by WP_001929022.1 or WP_001929025.1 or WP_001929941.1 or WP_001961065.1 or WP_001929924.1 or WP_001930049.1 or WP_001929802.1 or WP_001930281.1.
- N-Substituted-Aminoacyl-tRNA + Water => N-Substituted-Amino-Acid + tRNA in the cytoplasm. Aminoacyl-tRNA Aminoacylhydrolase (EC 3.1.1.29), encoded by HMPREF1424_RS09350.
- 2-Hydroxymethylnaphthalene + Nicotinamide adenine dinucleotide <=> 2-Naphthaldehyde + proton + Nicotinamide adenine dinucleotide - reduced in the cytoplasm. alcohol:NAD+ oxidoreductase, encoded by WP_025448863.1 or WP_025448946.1 or HMPREF1424_RS02435 or HMPREF1424_RS06340.
- 1-Hydroxymethylnaphthalene + Nicotinamide adenine dinucleotide <=> 1-Naphthaldehyde + proton + Nicotinamide adenine dinucleotide - reduced in the cytoplasm. alcohol:NAD+ oxidoreductase, encoded by WP_025448946.1 or WP_025448863.1 or HMPREF1424_RS02435 or HMPREF1424_RS06340.
- Primary alcohol + Nicotinamide adenine dinucleotide <=> Aldehyde + proton + Nicotinamide adenine dinucleotide - reduced in the cytoplasm. primary_alcohol:NAD+ oxidoreductase, encoded by WP_025448863.1 or WP_025448946.1 or HMPREF1424_RS02435 or HMPREF1424_RS06340.
- Hydrogen peroxide + methanol => formaldehyde + 2 Water in the cytoplasm. Peroxidase (Multiple Substrates) (EC 1.11.1.21, 1.11.1.6, 1.11.1.7), encoded by HMPREF1424_RS04620 or WP_001929745.1 or HMPREF1424_RS09225 or WP_000961638.1.
- Secondary alcohol + Nicotinamide adenine dinucleotide <=> proton + Ketone + Nicotinamide adenine dinucleotide - reduced in the cytoplasm. Secondary_alcohol:NAD+ oxidoreductase, encoded by WP_025448863.1 or WP_025448946.1 or HMPREF1424_RS06340 or HMPREF1424_RS02435.

Genes: HMPREF1424_RS05195, HMPREF1424_RS05825, WP_001929572.1, HMPREF1424_RS08645, HMPREF1424_RS04390, HMPREF1424_RS03835, WP_001930007.1, WP_001929022.1, WP_001929025.1, WP_001929941.1, WP_001961065.1, WP_001929924.1, WP_001930049.1, WP_001929802.1, WP_001930281.1, HMPREF1424_RS09350, WP_025448863.1, WP_025448946.1, HMPREF1424_RS02435, HMPREF1424_RS06340, HMPREF1424_RS04620, WP_001929745.1, HMPREF1424_RS09225, WP_000961638.1